One subsystem of Lactobacillus johnsonii strain UMNLJ50 (Tjmoutinho/Lactobacillus), a genome-scale metabolic model of Lactobacillus johnsonii: 8 reactions and 7 genes.
The model file names no subsystems; reactions are grouped by the subsystem or pathway that their identifiers have in BiGG, VMH, KEGG or MetaCyc, so a group may be only a fragment of its pathway.

- H2O + Nicotinamide -> NH3 + Niacin in the cytosol. Nicotinamide amidohydrolase (EC 3.5.1.19, 3.5.1.4), encoded by 33959_._339_._peg_._1120.
- PPi + Nicotinate ribonucleotide <-> PRPP + Niacin in the cytosol. Nicotinate D-ribonucleotide:diphosphate phosphoribosyltransferase (EC 2.4.2.11), encoded by 33959_._339_._peg_._1851.
- H+ + PRPP + Quinolinate -> CO2 + PPi + Nicotinate ribonucleotide in the cytosol. Nicotinate-nucleotide:pyrophosphate phosphoribosyltransferase (carboxylating) (EC 2.4.2.19), encoded by 33959_._339_._peg_._55.
- ATP + Nicotinate ribonucleotide <-> PPi + Deamido-NAD in the cytosol. ATP:nicotinamide-nucleotide adenylyltransferase (EC 2.7.7.1, 2.7.7.18), encoded by 33959_._339_._peg_._1566 or 33959_._339_._peg_._1566.
- ATP + NH3 + Deamido-NAD -> NAD + PPi + AMP + 2 H+ in the cytosol. deamido-NAD+:ammonia ligase (AMP-forming) (EC 6.3.1.5, 6.3.5.1), encoded by 33959_._339_._peg_._1850.
- ATP + N-Ribosylnicotinamide <-> ADP + H+ + Nicotinamide ribonucleotide in the cytosol. ATP:N-ribosylnicotinamide 5'-phosphotransferase (EC 2.7.1.22), encoded by 33959_._339_._peg_._1257.
- ATP + Nicotinamide ribonucleotide <-> NAD + PPi in the cytosol. ATP:nicotinamide-nucleotide adenylyltransferase (EC 2.7.7.1, 2.7.7.18), encoded by 33959_._339_._peg_._1566.
- ATP + NAD <-> NADP + ADP + H+ in the cytosol. ATP:NAD+ 2'-phosphotransferase (EC 2.7.1.23), encoded by 33959_._339_._peg_._274.

Genes: 33959_._339_._peg_._55, 33959_._339_._peg_._1120, 33959_._339_._peg_._1566, 33959_._339_._peg_._1851, 33959_._339_._peg_._1257, 33959_._339_._peg_._274, 33959_._339_._peg_._1850

Subsystem: Nicotinate and nicotinamide metabolism